Pathway: Biosynthesis of cofactors - Lactiplantibacillus brownii
KEGG pathway lbs01240
Organism: Lactiplantibacillus brownii (Prokaryotes > Bacteria > Bacilli > Lactiplantibacillus)
Derived from the reference map by orthology, which does not show that the pathway is active here.
Only part of this genome's gene assignments is listed here.
Class: Pathway map

Pyrimidine ribonucleotide biosynthesis, UMP => UDP/UTP,CDP/CTP (module M00052, complete in this genome):
1) UMP <=> UDP. ATP + UMP <=> ADP + UDP (R00158, EC 2.7.4.22). Catalysed by uridylate kinase: pyrH (MH1LPH_15200).
2) UDP <=> UTP. ATP + UDP <=> ADP + UTP (R00156, EC 2.7.4.6). Catalysed by nucleoside-diphosphate kinase: ndk (MH1LPH_02170).
3) UTP => CTP. ATP + UTP + Ammonia <=> ADP + Orthophosphate + CTP (R00571, EC 6.3.4.2). Catalysed by CTP synthase: pyrG (MH1LPH_03980). Alternatively: ATP + UTP + L-Glutamine + H2O <=> ADP + Orthophosphate + CTP + L-Glutamate (R00573, EC 6.3.4.2). Catalysed by CTP synthase: pyrG.
4) CTP <=> CDP. ATP + CDP <=> ADP + CTP (R00570, EC 2.7.4.6). Catalysed by nucleoside-diphosphate kinase: ndk.

Adenine ribonucleotide biosynthesis, IMP => ADP,ATP (module M00049, complete in this genome):
1) IMP => N6-(1,2-Dicarboxyethyl)-AMP. GTP + IMP + L-Aspartate <=> GDP + Orthophosphate + N6-(1,2-Dicarboxyethyl)-AMP (R01135, EC 6.3.4.4). Catalysed by adenylosuccinate synthase: purA (MH1LPH_25690).
2) N6-(1,2-Dicarboxyethyl)-AMP => AMP. N6-(1,2-Dicarboxyethyl)-AMP <=> Fumarate + AMP (R01083, EC 4.3.2.2). Catalysed by adenylosuccinate lyase: purB (MH1LPH_25680).
3) AMP => ADP. ATP + AMP <=> 2 ADP (R00127, EC 2.7.4.3). Catalysed by adenylate kinase: adk (MH1LPH_08520).
4) ADP => ATP. ATP + NDP <=> ADP + Nucleoside triphosphate (R00331, EC 2.7.4.6). Catalysed by nucleoside-diphosphate kinase: ndk.

C1-unit interconversion, prokaryotes (module M00140, complete in this genome):
1) Tetrahydrofolate => 5,10-Methylenetetrahydrofolate. 5,10-Methylenetetrahydrofolate + Glycine + H2O <=> Tetrahydrofolate + L-Serine (R00945, EC 2.1.2.1). Catalysed by glycine hydroxymethyltransferase: glyA (MH1LPH_18920).
2) 5,10-Methylenetetrahydrofolate <=> 5,10-Methenyltetrahydrofolate. 5,10-Methylenetetrahydrofolate + NADP+ <=> 5,10-Methenyltetrahydrofolate + NADPH (R01220, EC 1.5.1.5). Catalysed by methylenetetrahydrofolate dehydrogenase (NADP+) / methenyltetrahydrofolate cyclohydrolase: folD (MH1LPH_12480).
3) 5,10-Methenyltetrahydrofolate <=> 10-Formyltetrahydrofolate. 5,10-Methenyltetrahydrofolate + H2O <=> 10-Formyltetrahydrofolate + H+ (R01655, EC 3.5.4.9). Catalysed by methylenetetrahydrofolate dehydrogenase (NADP+) / methenyltetrahydrofolate cyclohydrolase: folD.
4) 10-Formyltetrahydrofolate => Tetrahydrofolate. Tetrahydrofolate + Formate + ATP <=> ADP + Orthophosphate + 10-Formyltetrahydrofolate (R00943, EC 6.3.4.3). Catalysed by formate--tetrahydrofolate ligase: fhs (MH1LPH_13410).

Coenzyme A biosynthesis, pantothenate => CoA (module M00120, complete in this genome):
1) Pantothenate => D-4'-Phosphopantothenate. ATP + Pantothenate <=> ADP + D-4'-Phosphopantothenate (R03018, EC 2.7.1.33). Catalysed by type I pantothenate kinase: coaA (MH1LPH_07380).
2) D-4'-Phosphopantothenate => (R)-4'-Phosphopantothenoyl-L-cysteine. Reaction R04230 or R04231.
3) (R)-4'-Phosphopantothenoyl-L-cysteine => Pantetheine 4'-phosphate. Reaction R03269.
4) Pantetheine 4'-phosphate => Dephospho-CoA. ATP + Pantetheine 4'-phosphate <=> Diphosphate + Dephospho-CoA (R03035, EC 2.7.7.3). Catalysed by pantetheine-phosphate adenylyltransferase: coaD (MH1LPH_15820).
5) Dephospho-CoA => CoA. ATP + Dephospho-CoA <=> ADP + CoA (R00130, EC 2.7.1.24). Catalysed by dephospho-CoA kinase: coaE (MH1LPH_11820).

De novo pyrimidine biosynthesis, glutamine (+ PRPP) => UMP (module M00051, partly present):
1) L-Glutamine => Carbamoyl phosphate. 2 ATP + L-Glutamine + HCO3- + H2O <=> 2 ADP + Orthophosphate + L-Glutamate + Carbamoyl phosphate (R00575, EC 6.3.5.5). Catalysed by carbamoyl-phosphate synthase large subunit: carB (MH1LPH_04120), pyrAB2 (MH1LPH_13460), pyrAB (MH1LPH_21030); carbamoyl-phosphate synthase small subunit: carA (MH1LPH_04130), pyrAA2 (MH1LPH_13450), pyrAA (MH1LPH_21040).
2) Carbamoyl phosphate => N-Carbamoyl-L-aspartate. Carbamoyl phosphate + L-Aspartate <=> Orthophosphate + N-Carbamoyl-L-aspartate (R01397, EC 2.1.3.2). Catalysed by aspartate carbamoyltransferase catalytic subunit: pyrB_1 (MH1LPH_19980), pyrB_2 (MH1LPH_21060).
3) N-Carbamoyl-L-aspartate => (S)-Dihydroorotate. Reaction R01993.
4) (S)-Dihydroorotate => Orotate. (S)-Dihydroorotate + NAD+ <=> Orotate + H+ + NADH (R01869, EC 1.3.1.14). Catalysed by dihydroorotate dehydrogenase (NAD+) catalytic subunit: pyrD (MH1LPH_21020).
5) Orotate + 5-Phospho-alpha-D-ribose 1-diphosphate => Orotidine 5'-phosphate. Orotidine 5'-phosphate + Diphosphate <=> Orotate + 5-Phospho-alpha-D-ribose 1-diphosphate (R01870, EC 2.4.2.10). Catalysed by orotate phosphoribosyltransferase: pyrE (MH1LPH_21000).
6) Orotidine 5'-phosphate => UMP. Orotidine 5'-phosphate <=> UMP + CO2 (R00965, EC 4.1.1.23). Catalysed by orotidine-5'-phosphate decarboxylase: pyrF (MH1LPH_21010).

NAD biosynthesis, aspartate => quinolinate => NAD (module M00115, partly present):
1) L-Aspartate => Iminoaspartate. Reaction R00481 or R07410 or R07407.
2) Iminoaspartate => Quinolinate. Reaction R04292.
3) Quinolinate => Nicotinate D-ribonucleotide. Nicotinate D-ribonucleotide + Diphosphate + CO2 <=> Quinolinate + 5-Phospho-alpha-D-ribose 1-diphosphate (R03348, EC 2.4.2.19). Catalysed by nicotinate-nucleotide pyrophosphorylase (carboxylating): nadC (MH1LPH_07480).
4) Nicotinate D-ribonucleotide => Deamino-NAD+. ATP + Nicotinate D-ribonucleotide <=> Diphosphate + Deamino-NAD+ (R03005, EC 2.7.7.18). Catalysed by nicotinate-nucleotide adenylyltransferase: nadD (MH1LPH_11950).
5) Deamino-NAD+ => NAD+. ATP + Deamino-NAD+ + Ammonia <=> AMP + Diphosphate + NAD+ (R00189, EC 6.3.1.5). Catalysed by NAD+ synthase: nadE (MH1LPH_04420).

Further reactions:
* L-Glutamate => L-Glutamyl-tRNA(Glu). tRNA(Glu) + L-Glutamate + ATP <=> L-Glutamyl-tRNA(Glu) + Diphosphate + AMP (R05578, EC 6.1.1.24). Catalysed by nondiscriminating glutamyl-tRNA synthetase: gltX (MH1LPH_04920).
* Protoporphyrin => Heme. Protoporphyrin + Fe2+ <=> Heme + 2 H+ (R00310, EC 4.98.1.1). Catalysed by protoporphyrin/coproporphyrin ferrochelatase: hemH (MH1LPH_10260).
* 3-Ketoglutaryl-[acp] methyl ester => 3-Hydroxyglutaryl-[acp] methyl ester. 3-Ketoglutaryl-[acp] methyl ester + NADPH + H+ <=> 3-Hydroxyglutaryl-[acp] methyl ester + NADP+ (R10116, EC 1.1.1.100). Catalysed by 3-oxoacyl-[acyl-carrier protein] reductase: fabG2 (MH1LPH_21630).
* 3-Ketopimeloyl-[acp] methyl ester => 3-Hydroxypimeloyl-[acp] methyl ester. 3-Ketopimeloyl-[acp] methyl ester + NADPH + H+ <=> 3-Hydroxypimeloyl-[acp] methyl ester + NADP+ (R10120, EC 1.1.1.100). Catalysed by 3-oxoacyl-[acyl-carrier protein] reductase: fabG2.
* Adenylyl-[sulfur-carrier protein] => Thiocarboxy-[sulfur-carrier protein]. [Enzyme]-S-sulfanylcysteine + Adenylyl-[sulfur-carrier protein] + Reduced acceptor <=> AMP + Thiocarboxy-[sulfur-carrier protein] + [Enzyme]-cysteine + Acceptor (R07461, EC 2.8.1.4). Catalysed by tRNA uracil 4-sulfurtransferase: thiI (MH1LPH_18520).
* 4-Amino-2-methyl-5-(phosphooxymethyl)pyrimidine => 4-Amino-5-hydroxymethyl-2-methylpyrimidine diphosphate. ATP + 4-Amino-2-methyl-5-(phosphooxymethyl)pyrimidine <=> ADP + 4-Amino-5-hydroxymethyl-2-methylpyrimidine diphosphate (R04509, EC 2.7.4.7). Catalysed by hydroxymethylpyrimidine/phosphomethylpyrimidine kinase: thiD (MH1LPH_00730).
* 4-Amino-5-hydroxymethyl-2-methylpyrimidine diphosphate + 2-(2-Carboxy-4-methylthiazol-5-yl)ethyl phosphate => Thiamin monophosphate. 4-Amino-5-hydroxymethyl-2-methylpyrimidine diphosphate + 2-(2-Carboxy-4-methylthiazol-5-yl)ethyl phosphate <=> Thiamin monophosphate + Diphosphate + CO2 (R10712, EC 2.5.1.3). Catalysed by thiamine-phosphate pyrophosphorylase: thiE (MH1LPH_00740).
* Demethylmenaquinol => Menaquinol. Demethylmenaquinol + S-Adenosyl-L-methionine <=> Menaquinol + S-Adenosyl-L-homocysteine (R09736, EC 2.1.1.163). Catalysed by demethylmenaquinone methyltransferase / 2-methoxy-6-polyprenyl-1,4-benzoquinol methylase: menG (MH1LPH_26950).
* 2-Methoxy-6-all-trans-polyprenyl-1,4-benzoquinol => 5-Methoxy-2-methyl-3-(all-trans-polyprenyl)benzene-1,4-diol. S-Adenosyl-L-methionine + 2-Methoxy-6-all-trans-polyprenyl-1,4-benzoquinol <=> S-Adenosyl-L-homocysteine + 5-Methoxy-2-methyl-3-(all-trans-polyprenyl)benzene-1,4-diol (R09737, EC 2.1.1.201). Catalysed by demethylmenaquinone methyltransferase / 2-methoxy-6-polyprenyl-1,4-benzoquinol methylase: menG.
* Coproporphyrin III => Fe-coproporphyrin III. Fe-coproporphyrin III + 2 H+ <=> Coproporphyrin III + Fe2+ (R11329, EC 4.99.1.9). Catalysed by protoporphyrin/coproporphyrin ferrochelatase: hemH.
* D-Fructose 6-phosphate => D-Mannose 6-phosphate. D-Mannose 6-phosphate <=> D-Fructose 6-phosphate (R00772, EC 5.3.1.8). Catalysed by mannose-6-phosphate isomerase: pmi (MH1LPH_18990).
* 7,8-Dihydroneopterin => 6-(Hydroxymethyl)-7,8-dihydropterin. 7,8-Dihydroneopterin <=> Glycolaldehyde + 6-(Hydroxymethyl)-7,8-dihydropterin (R03504, EC 4.1.2.25). Catalysed by 7,8-dihydroneopterin aldolase/epimerase/oxygenase: folB (MH1LPH_25970).
* 6-(Hydroxymethyl)-7,8-dihydropterin => Dihydropteroate. 6-(Hydroxymethyl)-7,8-dihydropterin + 4-Aminobenzoate <=> Dihydropteroate + H2O (R03066, EC 2.5.1.15). Catalysed by dihydropteroate synthase: folP (MH1LPH_25920).
* 6-Hydroxymethyl-7,8-dihydropterin diphosphate => Dihydropteroate. 6-Hydroxymethyl-7,8-dihydropterin diphosphate + 4-Aminobenzoate <=> Diphosphate + Dihydropteroate (R03067, EC 2.5.1.15). Catalysed by dihydropteroate synthase: folP.
* Dihydropteroate => Dihydrofolate. ATP + Dihydropteroate + L-Glutamate <=> ADP + Orthophosphate + Dihydrofolate (R02237, EC 6.3.2.12, 6.3.2.17). Catalysed by dihydrofolate synthase / folylpolyglutamate synthase: folC1 (MH1LPH_18490), folC2 (MH1LPH_25940).
* Dihydrofolate <=> Tetrahydrofolate. Tetrahydrofolate + NAD+ <=> Dihydrofolate + NADH + H+ (R00936, EC 1.5.1.3). Catalysed by dihydrofolate reductase: dfrA (MH1LPH_14240).
* Dihydrofolate <=> Tetrahydrofolate. Tetrahydrofolate + NADP+ <=> Dihydrofolate + NADPH + H+ (R00939, EC 1.5.1.3). Catalysed by dihydrofolate reductase: dfrA.
* D-Glucose 1-phosphate => UDP-glucose. UTP + D-Glucose 1-phosphate <=> Diphosphate + UDP-glucose (R00289, EC 2.7.7.9). Catalysed by UTP--glucose-1-phosphate uridylyltransferase: galU (MH1LPH_05690).
* 2-Oxo-3-hydroxy-4-phosphobutanoate <=> O-Phospho-4-hydroxy-L-threonine. O-Phospho-4-hydroxy-L-threonine + 2-Oxoglutarate <=> 2-Oxo-3-hydroxy-4-phosphobutanoate + L-Glutamate (R05085, EC 2.6.1.52). Catalysed by phosphoserine aminotransferase: serC (MH1LPH_01840).
* 2-Dehydropantoate => (R)-Pantoate. (R)-Pantoate + NADP+ <=> 2-Dehydropantoate + NADPH + H+ (R02472, EC 1.1.1.169). Catalysed by 2-dehydropantoate 2-reductase: panE (MH1LPH_21820).
* Thiamine => Thiamin diphosphate. ATP + Thiamine <=> AMP + Thiamin diphosphate (R00619, EC 2.7.6.2). Catalysed by thiamine pyrophosphokinase: tpk (MH1LPH_12710).
* L-Valine <=> 3-Methyl-2-oxobutanoic acid. L-Valine + 2-Oxoglutarate <=> 3-Methyl-2-oxobutanoic acid + L-Glutamate (R01214, EC 2.6.1.42). Catalysed by branched-chain amino acid aminotransferase: bcaT (MH1LPH_19010).
* GTP => 7,8-Dihydroneopterin 3'-triphosphate. GTP + H2O <=> 7,8-Dihydroneopterin 3'-triphosphate + Formate (R00424, EC 3.5.4.16). Catalysed by GTP cyclohydrolase IA: folE (MH1LPH_25950).
* 4-Methyl-5-(2-phosphooxyethyl)thiazole + 4-Amino-5-hydroxymethyl-2-methylpyrimidine diphosphate => Thiamin monophosphate. 4-Amino-5-hydroxymethyl-2-methylpyrimidine diphosphate + 4-Methyl-5-(2-phosphooxyethyl)thiazole <=> Diphosphate + Thiamin monophosphate (R03223, EC 2.5.1.3). Catalysed by thiamine-phosphate pyrophosphorylase: thiE.
* NAD+ => NADP+. ATP + NAD+ <=> ADP + NADP+ (R00104, EC 2.7.1.23). Catalysed by NAD+ kinase: nadK (MH1LPH_16500).
* Dihydrofolate <=> Folate. Dihydrofolate + NAD+ <=> Folate + NADH + H+ (R02235, EC 1.5.1.3). Catalysed by dihydrofolate reductase: dfrA.
* Folate => Tetrahydrofolate. Tetrahydrofolate + 2 NAD+ <=> Folate + 2 NADH + 2 H+ (R00937, EC 1.5.1.3). Catalysed by dihydrofolate reductase: dfrA.
* Tetrahydrofolate <=> THF-L-glutamate. ATP + Tetrahydrofolate + L-Glutamate <=> ADP + Orthophosphate + THF-L-glutamate (R00942, EC 6.3.2.17). Catalysed by dihydrofolate synthase / folylpolyglutamate synthase: folC1, folC2.
* Folate => Tetrahydrofolate. Tetrahydrofolate + 2 NADP+ <=> Folate + 2 NADPH + 2 H+ (R00940, EC 1.5.1.3). Catalysed by dihydrofolate reductase: dfrA.
* Dihydrofolate <=> Folate. Dihydrofolate + NADP+ <=> Folate + NADPH + H+ (R02236, EC 1.5.1.3). Catalysed by dihydrofolate reductase: dfrA.
* 4-Amino-5-hydroxymethyl-2-methylpyrimidine => 4-Amino-2-methyl-5-(phosphooxymethyl)pyrimidine. ATP + 4-Amino-5-hydroxymethyl-2-methylpyrimidine <=> ADP + 4-Amino-2-methyl-5-(phosphooxymethyl)pyrimidine (R03471, EC 2.7.1.49). Catalysed by hydroxymethylpyrimidine/phosphomethylpyrimidine kinase: thiD.
* 5-(2-Hydroxyethyl)-4-methylthiazole => 4-Methyl-5-(2-phosphooxyethyl)thiazole. ATP + 5-(2-Hydroxyethyl)-4-methylthiazole <=> ADP + 4-Methyl-5-(2-phosphooxyethyl)thiazole (R04448, EC 2.7.1.50). Catalysed by hydroxyethylthiazole kinase: thiM (MH1LPH_00720).
* Enzyme N6-(dihydrolipoyl)lysine <=> Enzyme N6-(lipoyl)lysine. Enzyme N6-(dihydrolipoyl)lysine + NAD+ <=> Enzyme N6-(lipoyl)lysine + NADH + H+ (R07618, EC 1.8.1.4). Catalysed by dihydrolipoyl dehydrogenase: pdhD (MH1LPH_15910).
* Pyridoxal <=> Pyridoxal phosphate. ATP + Pyridoxal <=> ADP + Pyridoxal phosphate (R00174, EC 2.7.1.35). Catalysed by pyridoxine kinase: pdxK (MH1LPH_06860).
* L-Methionine => S-Adenosyl-L-methionine. Orthophosphate + Diphosphate + S-Adenosyl-L-methionine <=> ATP + L-Methionine + H2O (R00177, EC 2.5.1.6). Catalysed by S-adenosylmethionine synthetase: metK (MH1LPH_10310).
* Nicotinate => Nicotinate D-ribonucleotide. Nicotinate D-ribonucleotide + Diphosphate + ADP + Orthophosphate <=> Nicotinate + 5-Phospho-alpha-D-ribose 1-diphosphate + ATP + H2O + H+ (R01724, EC 6.3.4.21). Catalysed by nicotinate phosphoribosyltransferase: nadC1 (MH1LPH_04410).
* Pyridoxine <=> Pyridoxine phosphate. ATP + Pyridoxine <=> ADP + Pyridoxine phosphate (R01909, EC 2.7.1.35). Catalysed by pyridoxine kinase: pdxK.
* L-Cysteine => [Enzyme]-S-sulfanylcysteine. [Enzyme]-cysteine + L-Cysteine <=> [Enzyme]-S-sulfanylcysteine + L-Alanine (R07460, EC 2.8.1.7). Catalysed by cysteine desulfurase: iscS (MH1LPH_16170), csd2 (MH1LPH_18530).
* Octanoic acid => [Lipoyl-carrier protein E2]-N6-octanoyl-L-lysine. ATP + Octanoic acid + Lipoyl-carrier protein E2 <=> [Lipoyl-carrier protein E2]-N6-octanoyl-L-lysine + AMP + Diphosphate (R12429, EC 6.3.1.20). Catalysed by lipoate---protein ligase: lplA1 (MH1LPH_20660), lplA2 (MH1LPH_21320).
* 7,8-Dihydrobiopterin => Tetrahydrobiopterin. Tetrahydrobiopterin + NADP+ <=> 7,8-Dihydrobiopterin + NADPH + H+ (R11765, EC 1.5.1.3). Catalysed by dihydrofolate reductase: dfrA.
* THF-polyglutamate <=> THF-polyglutamate. ATP + THF-polyglutamate(n) + L-Glutamate <=> ADP + Orthophosphate + THF-polyglutamate(n+1) (R04241, EC 6.3.2.17). Catalysed by dihydrofolate synthase / folylpolyglutamate synthase: folC1, folC2.

Other genes on the map:
* folK (MH1LPH_25960): 2-amino-4-hydroxy-6-hydroxymethyldihydropteridine diphosphokinase [K00950; EC 2.7.6.3]

Modules complete in this genome:
* Adenine ribonucleotide biosynthesis, IMP => ADP,ATP (M00049)
* Pyrimidine ribonucleotide biosynthesis, UMP => UDP/UTP,CDP/CTP (M00052)
* C1-unit interconversion, prokaryotes (M00140)
* Coenzyme A biosynthesis, pantothenate => CoA (M00120)
